Path2Models BMID000000141401: Purine metabolism
Organism: Salmonella paratyphi A (strain ATCC 9150 / SARB42)
105 reactions and 139 genes.
The model assigns no subsystems; reactions are grouped by the KEGG pathway of their KEGG reaction, so a group may be only a fragment of its pathway. Arrows are two-way because the pipeline did not curate directions.

1. ATP:pyruvate 2-O-phosphotransferase, EC 2.7.1.40
   pyruvate + ATP ⇌ H(+) + ADP + phosphoenolpyruvate  (intracellular)
   Genes: SPA0981 or SPA1475 or SPA0341 or SPA1494 or MetaCyc_GH9O_1276_MONOMER or MetaCyc_GH9O_1948_MONOMER

2. GTP:pyruvate 2-O-phosphotransferase, EC 2.7.1.40
   H(+) + pyruvate + GTP ⇌ H(+) + GDP(2-) + phosphoenolpyruvate  (intracellular)
   Genes: SPA0981 or SPA1475 or SPA0341

3. 2'-Deoxyguanosine 5'-diphosphate:oxidized-thioredoxin 2'-oxidoreductase, EC 1.17.4.1
   thioredoxin + GDP(2-) ⇌ thioredoxin disulfide + H2O + dGDP  (intracellular)
   Genes: SPA0586 or SPA0587 or SPA2665 or MetaCyc_GH9O_705_MONOMER or MetaCyc_GH9O_706_MONOMER or MetaCyc_GH9O_3479_MONOMER or MetaCyc_GH9O_3480_MONOMER

4. ATP:dGMP phosphotransferase, EC 2.7.4.12, 2.7.4.8
   dGDP + ADP ⇌ ATP + dGMP(2-)  (intracellular)
   Genes: SPA3592

5. 2'-Deoxyguanosine 5'-monophosphate phosphohydrolase, EC 3.1.3.2, 3.1.3.31, 3.1.3.5, 3.1.3.6, 3.6.1.11
   H2O + dGMP(2-) ⇌ 2'-deoxyguanosine + phosphate  (intracellular)
   Genes: SPA0532 or SPA2228 or SPA2783 or SPA4373

6. Deoxyguanosine:orthophosphate ribosyltransferase, EC 2.4.2.1, 2.4.2.4
   guanine + 2-deoxy-alpha-D-ribose 1-phosphate(2-) ⇌ 2'-deoxyguanosine + phosphate  (intracellular)
   Genes: SPA4384

7. dGTP triphosphohydrolase, EC 3.1.5.1
   H2O + dGTP(3-) ⇌ H(+) + triphosphate(4-) + 2'-deoxyguanosine  (intracellular)
   Genes: SPA0214 or MetaCyc_GH9O_265_MONOMER

8. ATP:deoxyguanosine 5'-phosphotransferase, EC 2.7.1.113, 2.7.1.74
   H(+) + dGMP(2-) + ADP ⇌ ATP + 2'-deoxyguanosine  (intracellular)
   Genes: SPA0532 or SPA2228 or SPA2783 or SPA4373

9. 2'-Deoxyguanosine 5'-triphosphate diphosphohydrolase, EC 3.5.4.25, 3.6.1.-, 3.6.1.19, 3.6.1.23, 3.6.1.55, 3.6.1.56
   H2O + dGTP(3-) ⇌ H(+) + diphosphate(3-) + dGMP(2-)  (intracellular)
   Genes: SPA2966

10. 5-phosphoribosylamine:diphosphate phospho-alpha-D-ribosyltransferase (glutamate-amidating), EC 2.4.2.14
   H2O + L-glutamine zwitterion + 5-phosphoribosyl diphosphate ⇌ diphosphate(3-) + 5-phosphonato-D-ribosylaminium(1-) + L-glutamate  (intracellular)
   Genes: SPA0502 or MetaCyc_GH9O_607_MONOMER

11. Xanthosine-5'-phosphate:L-glutamine amido-ligase (AMP-forming), EC 6.3.4.1, 6.3.5.2
   H2O + 5'-xanthylate(2-) + ATP + L-glutamine zwitterion ⇌ 2 H(+) + diphosphate(3-) + GMP(3-) + AMP + L-glutamate  (intracellular)
   Genes: SPA0357 or SPA0428 or MetaCyc_GH9O_433_MONOMER or MetaCyc_GH9O_515_MONOMER or MetaCyc_GH9O_1518_MONOMER

12. 5'-Phosphoribosylformylglycinamide:L-glutamine amido-ligase (ADP-forming), EC 6.3.5.3
   H2O + ATP + L-glutamine zwitterion + N(2)-formyl-N(1)-(5-phospho-D-ribosyl)glycinamide(2-) ⇌ H(+) + 2-(Formamido)-N1-(5-prime-phosphoribosyl)acetamidine + ADP + L-glutamate + phosphate  (intracellular)
   Genes: SPA0300 or MetaCyc_GH9O_359_MONOMER

13. 2-(Formamido)-N1-(5-phosphoribosyl)acetamidine cyclo-ligase (ADP-forming), EC 6.3.3.1
   H(+) + ATP + 2-(Formamido)-N1-(5-prime-phosphoribosyl)acetamidine ⇌ H(+) + 5-amino-1-(5-phosphonato-D-ribosyl)imidazol-3-ium + ADP + phosphate  (intracellular)
   Genes: SPA0368 or MetaCyc_GH9O_443_MONOMER

14. 5-amino-1-(5-phospho-D-ribosyl)imidazole:carbon-dioxide ligase (ADP-forming), EC 6.3.4.18
   2 H(+) + 5-carboxylatoamino-1-(5-O-phosphonato-D-ribosyl)imidazole(3-) + ADP + phosphate ⇌ ATP + 5-amino-1-(5-phosphonato-D-ribosyl)imidazol-3-ium + bicarbonate  (intracellular)
   Genes: SPA2190 or MetaCyc_GH9O_3024_MONOMER

15. 1-(5-phospho-D-ribosyl)-5-amino-4-imidazolecarboxylate carboxy-lyase, EC 4.1.1.21
   2 H(+) + 5-amino-1-(5-phosphonato-D-ribosyl)imidazole-4-carboxylate ⇌ CO(2) + 5-amino-1-(5-phosphonato-D-ribosyl)imidazol-3-ium  (intracellular)
   Genes: MetaCyc_GH9O_3023_MONOMER or MetaCyc_GH9O_3024_MONOMER

16. allantoate amidinohydrolase (decarboxylating), EC 3.5.3.9
   2 H(+) + H2O + allantoate ⇌ CO(2) + NH4(+) + (S)-2-ureidoglycine  (intracellular)
   Genes: SPA2196 or MetaCyc_GH9O_3030_MONOMER

17. Ureidoglycine aminohydrolase, EC 3.5.3.-, 3.5.3.9
   H2O + (S)-2-ureidoglycine ⇌ NH4(+) + (-)-ureidoglycolate  (intracellular)
   Genes: SPA2197 or MetaCyc_GH9O_3031_MONOMER

18. inosine-5'-phosphate:NADP+ oxidoreductase (aminating), EC 1.6.6.8, 1.7.1.7
   2 H(+) + GMP(3-) + NADPH ⇌ IMP(2-) + NH4(+) + NADP(+)  (intracellular)
   Genes: SPA0145 or MetaCyc_GH9O_175_MONOMER

19. IMP:L-aspartate ligase (GDP-forming), EC 6.3.4.4
   H(+) + IMP(2-) + L-aspartate(1-) + GTP ⇌ 2 H(+) + GDP(2-) + N(6)-(1,2-dicarboxylatoethyl)-AMP(4-) + phosphate  (intracellular)
   Genes: SPA4183 or MetaCyc_GH9O_5488_MONOMER

20. N6-(1,2-dicarboxyethyl)AMP AMP-lyase (fumarate-forming), EC 4.3.2.2
   AMP + fumarate(2-) ⇌ N(6)-(1,2-dicarboxylatoethyl)-AMP(4-)  (intracellular)
   Genes: SPA1618 or MetaCyc_GH9O_2279_MONOMER

21. ATP:GMP phosphotransferase, EC 2.7.4.8
   H(+) + GMP(3-) + ATP ⇌ GDP(2-) + ADP  (intracellular)
   Genes: SPA3592 or MetaCyc_GH9O_4630_MONOMER

22. guanosine-3',5'-bis(diphosphate) 3'-diphosphohydrolase, EC 3.1.7.2
   H(+) + guanosine 3',5'-bis(diphosphate) + H2O ⇌ diphosphate(3-) + GDP(2-)  (intracellular)
   Genes: SPA3594 or MetaCyc_GH9O_4632_MONOMER

23. polyribonucleotide:phosphate guanylyltransferase, EC 2.7.7.8
   A 3'-phosphopolynucleotide + phosphate ⇌ GDP(2-) + A 3'-phosphopolynucleotide  (intracellular)
   Genes: SPA3149

24. polyribonucleotide:phosphate adenylyltransferase, EC 2.7.7.8
   A 3'-phosphopolynucleotide + phosphate ⇌ A 3'-phosphopolynucleotide + ADP  (intracellular)
   Genes: SPA3149

25. ATP:polynucleotide adenylyltransferase, EC 2.7.7.19, 2.7.7.48, 2.7.7.6
   ATP + A 3'-phosphopolynucleotide ⇌ diphosphate(3-) + A 3'-phosphopolynucleotide  (intracellular)
   Genes: SPA3281 or SPA3593 or SPA3991 or SPA3992

26. GTP:RNA guanylyltransferase (DNA-directed), EC 2.7.7.48, 2.7.7.6
   A 3'-phosphopolynucleotide + GTP ⇌ diphosphate(3-) + A 3'-phosphopolynucleotide  (intracellular)
   Genes: SPA3281 or SPA3593 or SPA3991 or SPA3992

27. ATP diphosphate-lyase (cyclizing; 3',5'-cyclic-AMP-forming), EC 4.6.1.1
   ATP ⇌ diphosphate(3-) + 3',5'-cyclic AMP(1-)  (intracellular)
   Genes: SPA3780 or MetaCyc_GH9O_4878_MONOMER

28. adenosine 3',5'-phosphate 5'-nucleotidohydrolase, EC 3.1.4.17, 3.1.4.53
   H2O + 3',5'-cyclic AMP(1-) ⇌ H(+) + AMP  (intracellular)
   Genes: MetaCyc_GH9O_3964_MONOMER

29. Deoxyadenosine 5'-triphosphate:DNA deoxynucleotidyltransferase (DNA-directed), EC 2.7.7.7
   diphosphate(3-) + DNA ⇌ dATP + DNA  (intracellular)
   Genes: SPA0238 or SPA0993 or SPA1650 or SPA2088 or SPA2238 or SPA2505 or SPA3681 or SPA3840 or SPA4277 or SPA4371

30. 2'-Deoxyadenosine 5'-triphosphate:oxydized-thioredoxin 2'-oxidoreductase, EC 1.17.4.2
   thioredoxin + ATP ⇌ thioredoxin disulfide + H2O + dATP  (intracellular)
   Genes: SPA4252

31. ATP:dADP phosphotransferase, EC 2.7.4.6
   ATP + dADP ⇌ dATP + ADP  (intracellular)
   Genes: SPA0341 or SPA0981 or SPA1475

32. dATP:pyruvate 2-O-phosphotransferase, EC 2.7.1.40
   pyruvate + dATP ⇌ H(+) + dADP + phosphoenolpyruvate  (intracellular)
   Genes: SPA0981 or SPA1475 or SPA0341

33. 2'-Deoxyadenosine 5'-diphosphate:oxidized-thioredoxin 2'-oxidoreductase, EC 1.17.4.1
   thioredoxin + ADP ⇌ thioredoxin disulfide + H2O + dADP  (intracellular)
   Genes: SPA0586 or SPA0587 or SPA2665

34. ATP:dAMP phosphotransferase, EC 2.7.4.11, 2.7.4.3
   dADP + ADP ⇌ ATP + dAMP  (intracellular)
   Genes: SPA2234

35. 2'-Deoxyadenosine 5'-monophosphate phosphohydrolase, EC 3.1.3.5
   H2O + dAMP ⇌ 2'-deoxyadenosine + phosphate  (intracellular)
   Genes: SPA0532 or SPA2228 or SPA2783 or SPA4373

36. Deoxyadenosine:orthophosphate ribosyltransferase, EC 2.4.2.1, 2.4.2.4
   adenine + 2-deoxy-alpha-D-ribose 1-phosphate(2-) ⇌ 2'-deoxyadenosine + phosphate  (intracellular)
   Genes: SPA4384 or MetaCyc_GH9O_532_MONOMER or MetaCyc_GH9O_5740_MONOMER

37. ATP:deoxyadenosine 5'-phosphotransferase, EC 2.7.1.74, 2.7.1.76
   H(+) + dAMP + ADP ⇌ ATP + 2'-deoxyadenosine  (intracellular)
   Genes: SPA0532 or SPA2228 or SPA2783 or SPA4373

38. Deoxyadenosine aminohydrolase, EC 3.5.4.17, 3.5.4.4
   H(+) + H2O + 2'-deoxyadenosine ⇌ NH4(+) + 2'-deoxyinosine  (intracellular)
   Genes: MetaCyc_GH9O_1854_MONOMER

39. Deoxyinosine:orthophosphate ribosyltransferase, EC 2.4.2.1, 2.4.2.4
   hypoxanthine + 2-deoxy-alpha-D-ribose 1-phosphate(2-) ⇌ phosphate + 2'-deoxyinosine  (intracellular)
   Genes: SPA4384

40. Xanthosine-5'-phosphate:ammonia ligase (AMP-forming), EC 6.3.4.1, 6.3.5.2
   2 H(+) + diphosphate(3-) + GMP(3-) + AMP ⇌ NH4(+) + 5'-xanthylate(2-) + ATP  (intracellular)
   Genes: SPA0357 or SPA0428 or MetaCyc_GH9O_433_MONOMER

41. (S)-ureidoglycolate amidohydrolase (decarboxylating), EC 3.5.3.19
   2 H(+) + H2O + (-)-ureidoglycolate ⇌ CO(2) + 2 NH4(+) + glyoxylate  (intracellular)
   Genes: SPA2207 or MetaCyc_GH9O_3042_MONOMER

42. ATP:carbamate phosphotransferase, EC 2.7.2.2
   2 H(+) + carbamoyl phosphate(2-) + ADP ⇌ CO(2) + NH4(+) + ATP  (intracellular)
   Genes: SPA2191 or SPA4266 or MetaCyc_GH9O_3025_MONOMER or MetaCyc_GH9O_5610_MONOMER

43. Adenosine aminohydrolase, EC 3.5.4.4
   H(+) + H2O + adenosine ⇌ NH4(+) + inosine  (intracellular)
   Genes: MetaCyc_GH9O_1854_MONOMER

44. ATP:inosine 5'-phosphotransferase, EC 2.7.1.73
   H(+) + IMP(2-) + ADP ⇌ ATP + inosine  (intracellular)
   Genes: SPA2231 or MetaCyc_GH9O_3070_MONOMER

45. Inosine 5'-monophosphate phosphohydrolase, EC 3.1.3.1, 3.1.3.31, 3.1.3.5
   inosine + phosphate ⇌ IMP(2-) + H2O  (intracellular)
   Genes: SPA0532 or SPA2228 or SPA2783 or SPA4373 or MetaCyc_GH9O_3066_MONOMER

46. IMP:NAD+ oxidoreductase, EC 1.1.1.205
   H(+) + NADH(2-) + 5'-xanthylate(2-) ⇌ IMP(2-) + H2O + NAD(+)  (intracellular)
   Genes: SPA0356 or MetaCyc_GH9O_432_MONOMER

47. IMP:diphosphate phospho-D-ribosyltransferase, EC 2.4.2.8
   hypoxanthine + 5-phosphoribosyl diphosphate ⇌ diphosphate(3-) + IMP(2-)  (intracellular)
   Genes: SPA0173 or MetaCyc_GH9O_208_MONOMER or MetaCyc_GH9O_3278_MONOMER

48. Inosine 5'-triphosphate pyrophosphohydrolase, EC 3.6.1.-, 3.6.1.19, 3.6.1.8
   H2O + ITP(3-) ⇌ H(+) + diphosphate(3-) + IMP(2-)  (intracellular)
   Genes: SPA2811 or SPA2966

49. IMP 1,2-hydrolase (decyclizing), EC 2.1.2.3, 3.5.4.10
   IMP(2-) + H2O ⇌ 5-formamido-1-(5-phospho-D-ribosyl)imidazole-4-carboxamide(2-)  (intracellular)
   Genes: SPA4013 or MetaCyc_GH9O_5155_MONOMER

50. 10-Formyltetrahydrofolate:5'-phosphoribosyl-5-amino-4-imidazolecarboxamide formyltransferase, EC 2.1.2.3
   10-formyltetrahydrofolate(2-) + 5-amino-1-(5-phospho-D-ribosyl)imidazole-4-carboxamide(2-) ⇌ 5-formamido-1-(5-phospho-D-ribosyl)imidazole-4-carboxamide(2-) + (6S)-5,6,7,8-tetrahydrofolate  (intracellular)
   Genes: SPA4013 or SPA0367 or SPA0986 or MetaCyc_GH9O_5155_MONOMER

51. 5-formaminoimidazole-4-carboxamide-1-beta-D-ribofuranosyl 5'-monophosphate synthetase, EC 6.3.4.-
   ATP + 5-amino-1-(5-phospho-D-ribosyl)imidazole-4-carboxamide(2-) + formate ⇌ 5-formamido-1-(5-phospho-D-ribosyl)imidazole-4-carboxamide(2-) + ADP + phosphate  (intracellular)
   Genes: SPA4013

52. 10-Formyltetrahydrofolate:5'-phosphoribosylglycinamide formyltransferase, EC 2.1.2.2
   H(+) + N(2)-formyl-N(1)-(5-phospho-D-ribosyl)glycinamide(2-) + (6S)-5,6,7,8-tetrahydrofolate ⇌ 10-formyltetrahydrofolate(2-) + N(1)-(5-phospho-D-ribosyl)glycinamide(1-)  (intracellular)
   Genes: SPA0367 or SPA0986 or SPA4013 or MetaCyc_GH9O_442_MONOMER

53. 5-Phospho-D-ribosylamine:glycine ligase (ADP-forming), EC 6.3.4.13
   H(+) + N(1)-(5-phospho-D-ribosyl)glycinamide(1-) + ADP + phosphate ⇌ glycine + ATP + 5-phosphonato-D-ribosylaminium(1-)  (intracellular)
   Genes: SPA4012 or MetaCyc_GH9O_5154_MONOMER

54. 5'-Inosinate phosphoribohydrolase, EC 3.2.2.12
   hypoxanthine + D-ribose 5-phosphate ⇌ IMP(2-) + H2O  (intracellular)
   Genes: SPA0173

55. AMP:diphosphate phospho-D-ribosyltransferase, EC 2.4.2.7, 2.4.2.8
   adenine + 5-phosphoribosyl diphosphate ⇌ diphosphate(3-) + AMP  (intracellular)
   Genes: SPA2239 or MetaCyc_GH9O_3082_MONOMER

56. XMP:pyrophosphate phosphoribosyltransferase, EC 2.4.2.22, 2.4.2.8
   9H-xanthine + 5-phosphoribosyl diphosphate ⇌ diphosphate(3-) + 5'-xanthylate(2-)  (intracellular)
   Genes: SPA0173 or SPA2438 or MetaCyc_GH9O_3278_MONOMER

57. GMP:diphosphate 5-phospho-alpha-D-ribosyltransferase, EC 2.4.2.22, 2.4.2.7, 2.4.2.8
   guanine + 5-phosphoribosyl diphosphate ⇌ diphosphate(3-) + GMP(3-)  (intracellular)
   Genes: SPA0173 or SPA2438 or SPA2239 or MetaCyc_GH9O_208_MONOMER or MetaCyc_GH9O_3278_MONOMER

58. Guanosine 5'-monophosphate phosphohydrolase, EC 3.1.3.1, 3.1.3.2, 3.1.3.25, 3.1.3.31, 3.1.3.5, 3.1.3.6, 3.6.1.11
   guanosine + phosphate ⇌ GMP(3-) + H2O  (intracellular)
   Genes: SPA0532 or SPA2228 or SPA2783 or SPA4373 or MetaCyc_GH9O_3066_MONOMER

59. ATP:guanosine 5'-phosphotransferase, EC 2.7.1.73
   H(+) + GMP(3-) + ADP ⇌ ATP + guanosine  (intracellular)
   Genes: SPA2231 or MetaCyc_GH9O_3070_MONOMER

60. guanosine:phosphate alpha-D-ribosyltransferase, EC 2.4.2.1, 2.4.2.15
   guanine + alpha-D-ribose 1-phosphate(2-) ⇌ guanosine + phosphate  (intracellular)
   Genes: SPA4384

61. GTP diphosphohydrolase (diphosphate-forming), EC 3.5.4.25, 3.6.1.19, 3.6.1.55, 3.6.1.8, 3.6.1.9
   H2O + GTP ⇌ H(+) + diphosphate(3-) + GMP(3-)  (intracellular)
   Genes: SPA2811 or SPA2966

62. Deoxyguanosine 5'-triphosphate:DNA deoxynucleotidyltransferase (DNA-directed), EC 2.7.7.7
   diphosphate(3-) + DNA ⇌ dGTP(3-) + DNA  (intracellular)
   Genes: SPA0238 or SPA0993 or SPA1650 or SPA2088 or SPA2238 or SPA2505 or SPA3681 or SPA3840 or SPA4277 or SPA4371

63. ATP:dGDP phosphotransferase, EC 2.7.4.6
   H(+) + ATP + dGDP ⇌ dGTP(3-) + ADP  (intracellular)
   Genes: SPA0341 or SPA0981 or SPA1475

64. 2'-Deoxyguanosine 5'-triphosphate:oxydized-thioredoxin 2'-oxidoreductase, EC 1.17.4.2
   thioredoxin + GTP ⇌ thioredoxin disulfide + H2O + dGTP(3-)  (intracellular)
   Genes: SPA4252

65. dGTP:pyruvate 2-O-phosphotransferase, EC 2.7.1.40
   pyruvate + dGTP(3-) ⇌ H(+) + dGDP + phosphoenolpyruvate  (intracellular)
   Genes: SPA0981 or SPA1475 or SPA0341

66. ATP:sulfate adenylyltransferase, EC 2.7.7.4
   H(+) + ATP + sulfate ⇌ diphosphate(3-) + adenosine 5'-phosphosulfate  (intracellular)
   Genes: SPA2790 or SPA2791 or MetaCyc_GH9O_3640_MONOMER or MetaCyc_GH9O_3641_MONOMER

67. ATP:adenylylsulfate 3'-phosphotransferase, EC 2.7.1.25
   H(+) + 3'-phosphoadenosine-5'-phosphosulfate + ADP ⇌ adenosine 5'-phosphosulfate + ATP  (intracellular)
   Genes: SPA2789 or SPA4223 or MetaCyc_GH9O_3639_MONOMER

68. XTP pyrophosphohydrolase, EC 3.6.1.-, 3.6.1.19
   H(+) + diphosphate(3-) + 5'-xanthylate(2-) ⇌ XTP(3-) + H2O  (intracellular)
   Genes: SPA2966

69. ATP diphosphohydrolase (diphosphate-forming), EC 3.6.1.8, 6.5.1.1, 6.5.1.3
   H2O + ATP ⇌ H(+) + diphosphate(3-) + AMP  (intracellular)
   Genes: SPA2811

70. 2'-Deoxyinosine-5'-triphosphate pyrophosphohydrolase, EC 3.6.1.-, 3.6.1.19
   dITP + H2O ⇌ H(+) + diphosphate(3-) + dIMP  (intracellular)
   Genes: SPA2966

71. GTP diphosphate-lyase (cyclizing; 3',5'-cyclic-GMP-forming), EC 4.6.1.1, 4.6.1.2
   diphosphate(3-) + 3',5'-cyclic GMP(1-) ⇌ GTP  (intracellular)
   Genes: SPA3780

72. 1-(5'-Phosphoribosyl)-5-amino-4-imidazolecarboxamide:pyrophosphate phosphoribosyltransferase, EC 2.4.2.7
   5-phosphoribosyl diphosphate + 5-amino-4-imidazolecarboxyamide ⇌ diphosphate(3-) + 5-amino-1-(5-phospho-D-ribosyl)imidazole-4-carboxamide(2-)  (intracellular)
   Genes: SPA2239

73. 1-(5'-Phosphoribosyl)-5-amino-4-(N-succinocarboxamide)-imidazole AMP-lyase, EC 4.3.2.2
   (2S)-2-[5-amino-1-(5-O-phosphonato-beta-D-ribosyl)imidazole-4-carboxamido]succinate ⇌ 5-amino-1-(5-phospho-D-ribosyl)imidazole-4-carboxamide(2-) + fumarate(2-)  (intracellular)
   Genes: SPA1618 or MetaCyc_GH9O_2279_MONOMER

74. Xanthosine 5'-phosphate phosphohydrolase, EC 3.1.3.5
   H2O + 5'-xanthylate(2-) ⇌ xanthosine + phosphate  (intracellular)
   Genes: SPA0532 or SPA2228 or SPA2783 or SPA4373 or MetaCyc_GH9O_3066_MONOMER

75. Xanthosine:orthophosphate ribosyltransferase, EC 2.4.2.-, 2.4.2.1
   9H-xanthine + alpha-D-ribose 1-phosphate(2-) ⇌ xanthosine + phosphate  (intracellular)
   Genes: SPA4384 or MetaCyc_GH9O_532_MONOMER or MetaCyc_GH9O_5740_MONOMER

76. (S)-Ureidoglycolate:NAD+ oxidoreductase, EC 1.1.1.154
   H(+) + NADH(2-) + oxalurate ⇌ (-)-ureidoglycolate + NAD(+)  (intracellular)
   Genes: SPA2195

77. (S)-Ureidoglycolate:NADP+ oxidoreductase, EC 1.1.1.154
   H(+) + oxalurate + NADPH ⇌ (-)-ureidoglycolate + NADP(+)  (intracellular)
   Genes: SPA2195 or MetaCyc_GH9O_3029_MONOMER

78. (S)-ureidoglycolate urea-lyase (glyoxylate-forming), EC 4.3.2.3
   urea + glyoxylate ⇌ (-)-ureidoglycolate  (intracellular)
   Genes: MetaCyc_GH9O_3042_MONOMER

79. Allantoate amidinohydrolase, EC 3.5.3.4
   H2O + allantoate ⇌ urea + (-)-ureidoglycolate  (intracellular)

80. inosine:phosphate alpha-D-ribosyltransferase, EC 2.4.2.1, 2.4.2.15, 2.4.2.44
   hypoxanthine + alpha-D-ribose 1-phosphate(2-) ⇌ inosine + phosphate  (intracellular)
   Genes: SPA4384

81. ATP:GDP phosphotransferase, EC 2.7.4.6, 2.7.4.8
   H(+) + GTP + ADP ⇌ ATP + GDP(2-)  (intracellular)
   Genes: SPA0341 or SPA0981 or SPA1475

82. GTP phosphohydrolase, EC 3.6.1.15, 3.6.1.3, 3.6.1.5, 3.6.5.-, 3.6.5.1, 3.6.5.2, 3.6.5.3, 3.6.5.4, 3.6.5.5, 3.6.5.6, 3.6.5.n1
   H(+) + H2O + GTP ⇌ H(+) + GDP(2-) + phosphate  (intracellular)
   Genes: MetaCyc_GH9O_4108_MONOMER or MetaCyc_GH9O_5484_MONOMER or MetaCyc_GH9O_5223_MONOMER

83. ATP:D-ribose-5-phosphate diphosphotransferase, EC 2.7.6.1
   H(+) + AMP + 5-phosphoribosyl diphosphate ⇌ ATP + D-ribose 5-phosphate  (intracellular)
   Genes: SPA1093 or MetaCyc_GH9O_1444_MONOMER

84. D-Ribose 1,5-phosphomutase, EC 5.4.2.2, 5.4.2.7
   alpha-D-ribose 1-phosphate(2-) ⇌ D-ribose 5-phosphate  (intracellular)
   Genes: SPA4383 or SPA2043 or MetaCyc_GH9O_5738_MONOMER

85. AMP phosphoribohydrolase, EC 3.2.2.4
   adenine + D-ribose 5-phosphate ⇌ AMP + H2O  (intracellular)
   Genes: SPA0864 or MetaCyc_GH9O_1094_MONOMER

86. ADP-ribose ribophosphohydrolase, EC 3.6.1.-, 3.6.1.13, 3.6.1.21, 3.6.1.53
   H2O + ADP-D-ribose ⇌ 2 H(+) + AMP + D-ribose 5-phosphate  (intracellular)
   Genes: SPA3054 or SPA3359 or MetaCyc_GH9O_3966_MONOMER or MetaCyc_GH9O_4336_MONOMER

87. 1-(5-Phosphoribosyl)-5-amino-4-carboxyimidazole:L-aspartate ligase (ADP-forming), EC 6.3.2.6
   H(+) + (2S)-2-[5-amino-1-(5-O-phosphonato-beta-D-ribosyl)imidazole-4-carboxamido]succinate + ADP + phosphate ⇌ ATP + L-aspartate(1-) + 5-amino-1-(5-phosphonato-D-ribosyl)imidazole-4-carboxylate  (intracellular)
   Genes: SPA0382 or MetaCyc_GH9O_460_MONOMER

88. 5-carboxyamino-1-(5-phospho-D-ribosyl)imidazole carboxymutase, EC 5.4.99.18
   5-amino-1-(5-phosphonato-D-ribosyl)imidazole-4-carboxylate ⇌ 5-carboxylatoamino-1-(5-O-phosphonato-D-ribosyl)imidazole(3-)  (intracellular)
   Genes: SPA2189 or MetaCyc_GH9O_3023_MONOMER

89. ATP:ADP phosphatransferase, EC 2.4.2.12, 2.7.4.6, 3.6.4.10
   ATP + ADP ⇌ ATP + ADP  (intracellular)
   Genes: SPA0341 or SPA0981 or SPA1475

90. ATP:AMP phosphotransferase, EC 2.7.4.3
   AMP + ATP ⇌ 2 ADP  (intracellular)
   Genes: SPA2234 or MetaCyc_GH9O_3074_MONOMER

91. ATP:IDP phosphotransferase, EC 2.7.4.6
   H(+) + ATP + IDP ⇌ ITP(3-) + ADP  (intracellular)
   Genes: SPA0341

92. Allantoin amidohydrolase, EC 3.5.2.5
   H2O + Allantoin ⇌ H(+) + allantoate  (intracellular)
   Genes: SPA2200 or MetaCyc_GH9O_3034_MONOMER

93. 5-hydroxyisourate amidohydrolase, EC 3.5.2.17
   H(+) + 5-hydroxy-2-oxo-4-ureido-2,5-dihydro-1H-imidazole-5-carboxylate ⇌ 5-hydroxyisouric acid + H2O  (intracellular)
   Genes: SPA1753

94. guanosine 3'-diphosphate 5'-triphosphate 5'-phosphohydrolase, EC 3.6.1.11, 3.6.1.40
   2 H(+) + guanosine 3',5'-bis(diphosphate) + phosphate ⇌ H(+) + guanosine 3'-diphosphate 5'-triphosphate + H2O  (intracellular)
   Genes: SPA0365 or SPA3754 or MetaCyc_GH9O_4849_MONOMER

95. ATP:GTP 3'-diphosphotransferase, EC 2.7.6.5
   H(+) + AMP + guanosine 3'-diphosphate 5'-triphosphate ⇌ ATP + GTP  (intracellular)
   Genes: SPA2821 or MetaCyc_GH9O_3668_MONOMER or MetaCyc_GH9O_4632_MONOMER

96. P1,P4-bis(5'-adenosyl)-tetraphosphate nucleotidebisphosphohydrolase, EC 3.6.1.41
   2 H(+) + 2 ADP ⇌ P(1),P(4)-bis(5'-adenosyl) tetraphosphate(4-) + H2O  (intracellular)
   Genes: SPA0089 or MetaCyc_GH9O_112_MONOMER

97. 2',3'-Cyclic GMP 3'-nucleotidohydrolase, EC 3.1.4.16
   H2O + 2',3'-cyclic GMP ⇌ H(+) + 3'-GMP  (intracellular)
   Genes: SPA4222

98. 2',3'-Cyclic AMP 3'-nucleotidohydrolase, EC 3.1.4.16
   H2O + 2',3'-cyclic AMP ⇌ H(+) + 3'-AMP  (intracellular)
   Genes: SPA4222

99. ATP phosphohydrolase, EC 3.6.3.6
   H2O + ATP ⇌ H(+) + ADP + phosphate  (intracellular)
   Genes: SPA2811 or MetaCyc_GH9O_2479_MONOMER or MetaCyc_GH9O_865_MONOMER or MetaCyc_GH9O_4813_MONOMER or MetaCyc_GH9O_5479_MONOMER

100. ATP:dIDP phosphotransferase, EC 2.7.4.6
   dIDP + ATP ⇌ dITP + ADP  (intracellular)
   Genes: SPA0341

101. ATP:adenosine 5'-phosphotransferase, EC 2.7.1.20, 2.7.1.74
   H(+) + AMP + ADP ⇌ adenosine + ATP  (intracellular)
   Genes: SPA0532 or SPA2228 or SPA2783 or SPA4373

102. Adenosine 5'-monophosphate phosphohydrolase, EC 3.1.3.1, 3.1.3.2, 3.1.3.31, 3.1.3.5, 3.1.3.6, 3.6.1.11, 3.6.1.5, 3.6.1.9
   adenosine + phosphate ⇌ AMP + H2O  (intracellular)
   Genes: SPA0532 or SPA2228 or SPA2783 or SPA4373 or MetaCyc_GH9O_3066_MONOMER

103. Adenosine:phosphate alpha-D-ribosyltransferase, EC 2.4.2.1, 2.4.2.28
   adenosine + phosphate ⇌ adenine + alpha-D-ribose 1-phosphate(2-)  (intracellular)
   Genes: SPA4384 or MetaCyc_GH9O_532_MONOMER or MetaCyc_GH9O_5740_MONOMER

104. Adenosine ribohydrolase, EC 3.2.2.1, 3.2.2.7, 3.2.2.8
   H2O + adenosine ⇌ adenine + beta-D-ribose  (intracellular)
   Genes: SPA4384

105. Carbamoyl-phosphate:oxamate carbamoyltransferase, EC 2.1.3.5
   oxalurate + phosphate ⇌ carbamoyl phosphate(2-) + oxamate  (intracellular)

Genes: SPA0981, SPA1475, SPA0341, SPA1494, MetaCyc_GH9O_1276_MONOMER, MetaCyc_GH9O_1948_MONOMER, SPA1093, MetaCyc_GH9O_1444_MONOMER, SPA4383, SPA2043, MetaCyc_GH9O_5738_MONOMER, SPA0586, SPA0587, SPA2665, MetaCyc_GH9O_705_MONOMER, MetaCyc_GH9O_706_MONOMER, MetaCyc_GH9O_3479_MONOMER, MetaCyc_GH9O_3480_MONOMER, SPA2197, MetaCyc_GH9O_3031_MONOMER, SPA2196, MetaCyc_GH9O_3030_MONOMER, SPA2195, MetaCyc_GH9O_3029_MONOMER, SPA0502, MetaCyc_GH9O_607_MONOMER, SPA4012, MetaCyc_GH9O_5154_MONOMER, SPA0367, SPA0986, SPA4013, MetaCyc_GH9O_442_MONOMER, SPA0368, MetaCyc_GH9O_443_MONOMER, MetaCyc_GH9O_5155_MONOMER, SPA1618, MetaCyc_GH9O_2279_MONOMER, SPA0382, MetaCyc_GH9O_460_MONOMER, SPA3149, SPA3780, MetaCyc_GH9O_4878_MONOMER, SPA3281, SPA3593, SPA3991, SPA3992, SPA4252, SPA0238, SPA0993, SPA1650, SPA2088, SPA2238, SPA2505, SPA3681, SPA3840, SPA4277, SPA4371, SPA2234, MetaCyc_GH9O_3074_MONOMER, SPA4183, MetaCyc_GH9O_5488_MONOMER, SPA0532, SPA2228, SPA2783, SPA4373, MetaCyc_GH9O_3066_MONOMER, SPA2239, MetaCyc_GH9O_3082_MONOMER, SPA4384, SPA0864, MetaCyc_GH9O_1094_MONOMER, MetaCyc_GH9O_532_MONOMER, MetaCyc_GH9O_5740_MONOMER, SPA2231, MetaCyc_GH9O_3070_MONOMER, SPA0145, MetaCyc_GH9O_175_MONOMER, SPA0356, MetaCyc_GH9O_432_MONOMER, SPA0357, SPA0428, MetaCyc_GH9O_433_MONOMER, MetaCyc_GH9O_515_MONOMER, MetaCyc_GH9O_1518_MONOMER, SPA0173, MetaCyc_GH9O_208_MONOMER, MetaCyc_GH9O_3278_MONOMER, SPA2438, SPA3592, MetaCyc_GH9O_4630_MONOMER, SPA2200, MetaCyc_GH9O_3034_MONOMER, SPA2207, MetaCyc_GH9O_3042_MONOMER, SPA1753, SPA3594, MetaCyc_GH9O_4632_MONOMER, SPA0365, SPA3754, MetaCyc_GH9O_4849_MONOMER, SPA2821, MetaCyc_GH9O_3668_MONOMER, SPA0089, MetaCyc_GH9O_112_MONOMER, SPA2790, SPA2791, MetaCyc_GH9O_3640_MONOMER, MetaCyc_GH9O_3641_MONOMER, SPA2789, SPA4223, MetaCyc_GH9O_3639_MONOMER, SPA0300, MetaCyc_GH9O_359_MONOMER, SPA2811, SPA2966, SPA4222, SPA0214, MetaCyc_GH9O_265_MONOMER, MetaCyc_GH9O_2479_MONOMER, MetaCyc_GH9O_865_MONOMER, MetaCyc_GH9O_4813_MONOMER, MetaCyc_GH9O_5479_MONOMER, SPA3054, SPA3359, MetaCyc_GH9O_3966_MONOMER, MetaCyc_GH9O_4336_MONOMER, SPA2191, SPA4266, MetaCyc_GH9O_3025_MONOMER, MetaCyc_GH9O_5610_MONOMER, SPA2190, MetaCyc_GH9O_3024_MONOMER, SPA2189, MetaCyc_GH9O_3023_MONOMER, MetaCyc_GH9O_3964_MONOMER, MetaCyc_GH9O_4108_MONOMER, MetaCyc_GH9O_5484_MONOMER, MetaCyc_GH9O_5223_MONOMER, MetaCyc_GH9O_1854_MONOMER